4-aminobutanoate degradation III in Brevundimonas naejangsanensis
Subsystem of Brevundimonas-naejangsanensis (paromita98/RECONSTRUCTION-OF-GENOME-SCALE-METABOLIC-MODEL), a genome-scale metabolic model of Brevundimonas naejangsanensis. It holds 4 reactions and 3 genes.

1. Succinate-semialdehyde:NAD+ oxidoreductase (rxn00508_c0), EC 1.2.1.24
   H2O + NAD + 4-Oxobutanoate → 2 H+ + NADH + Succinate  (cytosol)
   Genes: NZ_CP032707_1_1326563_1327969 or NZ_CP032707_1_1634255_1632834 or NZ_CP032707_1_2027295_2025856

2. Succinate-semialdehyde:NADP+ oxidoreductase (rxn00509_c0), EC 1.2.1.79
   H2O + NADP + 4-Oxobutanoate → 2 H+ + NADPH + Succinate  (cytosol)
   Genes: NZ_CP032707_1_1326563_1327969 or NZ_CP032707_1_1634255_1632834 or NZ_CP032707_1_2027295_2025856

3. 4-hydroxybutanoate:NADP+ oxidoreductase (rxn38971_c0), EC 1.2.1.16
   H+ + NADPH + 4-Oxobutanoate → NADP + 4-Hydroxybutanoate  (cytosol)
   Genes: NZ_CP032707_1_1634255_1632834

4. 4-Hydroxybutanoate:NAD+ oxidoreductase (rxn38972_c0), EC 1.2.1.16
   H+ + NADH + 4-Oxobutanoate ⇌ NAD + 4-Hydroxybutanoate  (cytosol)
   Genes: NZ_CP032707_1_1634255_1632834

Genes: NZ_CP032707_1_1326563_1327969, NZ_CP032707_1_1634255_1632834, NZ_CP032707_1_2027295_2025856